Glycine, serine and threonine metabolism in Hyphomicrobium nitrativorans NL23
Subsystem of KBase model GCF_000503895.1, a genome-scale metabolic model of Hyphomicrobium nitrativorans NL23. It holds 16 reactions and 20 genes.
The model file names no subsystems; reactions are grouped by the subsystem or pathway that their identifiers have in BiGG, VMH, KEGG or MetaCyc, so a group may be only a fragment of its pathway.

1. ATP:L-aspartate 4-phosphotransferase (rxn00337_c0), EC 2.7.2.4
   ATP + L-Aspartate <-> ADP + 4-Phospho-L-aspartate  (cytosol)
   Genes: W911_RS03160

2. L-Aspartate-4-semialdehyde:NADP+ oxidoreductase (phosphorylating) (rxn01643_c0), EC 1.2.1.11
   NADPH + H+ + 4-Phospho-L-aspartate -> NADP + Phosphate + L-Aspartate4-semialdehyde  (cytosol)
   Genes: W911_RS01945

3. L-Homoserine:NAD+ oxidoreductase (rxn01301_c0), EC 1.1.1.3
   NAD + L-Homoserine <-> NADH + H+ + L-Aspartate4-semialdehyde  (cytosol)
   Genes: W911_RS08510

4. L-Homoserine:NADP+ oxidoreductase (rxn01302_c0), EC 1.1.1.3
   NADP + L-Homoserine <-> NADPH + H+ + L-Aspartate4-semialdehyde  (cytosol)
   Genes: W911_RS08510

5. ATP:(R)-glycerate 3-phosphotransferase (rxn01102_c0), EC 2.7.1.31
   ATP + Glycerate <-> ADP + H+ + 3-Phosphoglycerate  (cytosol)
   Genes: W911_RS16145

6. 3-Phospho-D-glycerate:NAD+ 2-oxidoreductase (rxn01101_c0), EC 1.1.1.95
   NAD + 3-Phosphoglycerate <-> NADH + H+ + 3-Phosphonooxypyruvate  (cytosol)
   Genes: W911_RS02445 and W911_RS06185

7. 3-Phosphoserine:2-oxoglutarate aminotransferase (rxn02914_c0), EC 2.6.1.52
   2-Oxoglutarate + phosphoserine <-> L-Glutamate + 3-Phosphonooxypyruvate  (cytosol)
   Genes: W911_RS02450 and W911_RS07125

8. Sarcosine:oxygen oxidoreductase (demethylating) (rxn00433_c0), EC 1.5.3.1
   H2O + O2 + Sarcosine -> H2O2 + Glycine + Formaldehyde  (cytosol)
   Genes: W911_RS10920 and W911_RS10910

9. 5,10-Methylenetetrahydrofolate:glycine hydroxymethyltransferase (rxn00692_c0), EC 2.1.2.1
   H2O + Glycine + 5-10-Methylenetetrahydrofolate <-> L-Serine + Tetrahydrofolate  (cytosol)
   Genes: W911_RS09015

10. L-serine hydro-lyase [adding 1-C-(indol-3-yl)glycerol 3-phosphate; L-tryptophan and glyceraldehyde-3-phosphate-forming] (rxn01964_c0), EC 4.2.1.20
   L-Serine + Indoleglycerol phosphate -> H2O + L-Tryptophan + Glyceraldehyde3-phosphate  (cytosol)
   Genes: W911_RS16730 and W911_RS16735

11. glycine:oxygen oxidoreductase (deaminating) (rxn00269_c0), EC 1.4.3.19, 1.4.3.2, 1.4.3.3
   H2O + O2 + Glycine -> NH3 + H2O2 + Glyoxalate  (cytosol)
   Genes: W911_RS07255 and W911_RS07135

12. Succinyl-CoA:glycine C-succinyl-transferase(decarboxylating) (rxn00599_c0), EC 2.3.1.37
   Glycine + H+ + Succinyl-CoA -> CoA + CO2 + 5-Aminolevulinate  (cytosol)
   Genes: W911_RS09010

13. ATP:L-homoserine O-phosphotransferase (rxn01300_c0), EC 2.7.1.39
   ATP + L-Homoserine <-> ADP + H+ + O-Phospho-L-homoserine  (cytosol)
   Genes: W911_RS05400

14. O-phospho-L-homoserine phosphate-lyase (adding water;L-threonine-forming) (rxn01069_c0), EC 4.2.3.1, 4.2.99.2
   H2O + O-Phospho-L-homoserine -> Phosphate + L-Threonine  (cytosol)
   Genes: W911_RS05355

15. L-threonine ammonia-lyase (2-oxobutanoate-forming) (rxn00737_c0), EC 4.3.1.19
   L-Threonine -> NH3 + 2-Oxobutyrate  (cytosol)
   Genes: W911_RS11140

16. O-phospho-L-serine phosphohydrolase (rxn00420_c0), EC 3.1.3.3
   H2O + phosphoserine -> Phosphate + L-Serine  (cytosol)
   Genes: W911_RS13090

Genes: W911_RS03160, W911_RS16145, W911_RS09015, W911_RS07255, W911_RS07135, W911_RS10920, W911_RS10910, W911_RS08510, W911_RS01945, W911_RS11140, W911_RS05400, W911_RS13090, W911_RS05355, W911_RS09010, W911_RS02445, W911_RS06185, W911_RS16730, W911_RS16735, W911_RS02450, W911_RS07125